One subsystem of 1091045.3 (emmamglass/PATHGENN), a genome-scale metabolic model of Cutibacterium acnes subsp. defendens ATCC 11828: 10 reactions and 13 genes.
The model file names no subsystems; reactions are grouped by the subsystem or pathway that their identifiers have in BiGG, VMH, KEGG or MetaCyc, so a group may be only a fragment of its pathway.
Gene identifiers with a prefix, such as pac:PPA0110, appear to be sequence matches in KEGG and can belong to other species.

- Toxopyrimidine + ATP <=> ADP + H+ + 4-Amino-5-phosphomethyl-2-methylpyrimidine in the cytosol. Hydroxymethylpyrimidine Kinase (Phosphorylating) (EC 2.7.1.49), encoded by pac:PPA0110.
- 4-Amino-5-phosphomethyl-2-methylpyrimidine + ATP <=> ADP + 4-Amino-2-methyl-5-diphosphomethylpyrimidine in the cytosol. Hydroxymethylpyrimidine Phosphokinase (EC 2.7.4.7), encoded by pac:PPA0110.
- 4-Methyl-5--2-phosphoethyl-thiazole + 4-Amino-2-methyl-5-diphosphomethylpyrimidine + H+ <=> PPi + Thiamine phosphate in the cytosol. Tmp-Ppase (EC 2.5.1.3), encoded by mett:CIT01_02140 or pad:TIIST44_10220 or pad:TIIST44_05205.
- H2O + Thiamine phosphate => Thiamin + Phosphate + H+ in the cytosol. Rxnqt-4191.D (EC 3.1.3.-, 3.1.3.100, 3.1.3.2), encoded by pac:PPA1269 or psuu:Psuf_007680 or llm:llmg_1854.
- TPP + H2O <=> Phosphate + H+ + Thiamine phosphate in the cytosol. Thiamin Diphosphate Phosphohydrolase (EC 3.6.1.15), encoded by pac:PPA1269 or psuu:Psuf_007680.
- ATP + Thiamine phosphate => ADP + TPP in the cytosol. ATP:thiamin-phosphate phosphotransferase (EC 2.7.4.16), encoded by pad:TIIST44_07750.
- Pyruvate + H+ + Glyceraldehyde3-phosphate => 1-deoxy-D-xylulose5-phosphate + CO2 in the cytosol. 1-Deoxy-D-Xylulose-5-Phosphate Synthase (EC 2.2.1.7), encoded by pad:TIIST44_09310.
- Glycine => Iminoglycine + 2 H+ in the cytosol. glycine oxidase (EC 1.4.3.19), encoded by pad:TIIST44_07380.
- 4-Methyl-5--2-hydroxyethyl-thiazole + Toxopyrimidine => H2O + Thiamin in the cytosol. Thiamin Hydrolase (EC 3.5.99.2), encoded by pad:TIIST44_00530.
- ATP + 4-Methyl-5--2-hydroxyethyl-thiazole <=> ADP + H+ + 4-Methyl-5--2-phosphoethyl-thiazole in the cytosol. Hydroxyethylthiazole Kinase (EC 2.7.1.50), encoded by pra:PALO_10060 or pad:TIIST44_10225.

Genes: mett:CIT01_02140, pad:TIIST44_10220, pad:TIIST44_05205, pac:PPA0110, pac:PPA1269, psuu:Psuf_007680, llm:llmg_1854, pad:TIIST44_09310, pad:TIIST44_07750, pad:TIIST44_07380, pad:TIIST44_00530, pra:PALO_10060, pad:TIIST44_10225

Subsystem: Thiamine metabolism